A KEGG organism pathway
Organism: Enterobacter cloacae ECNIH4 (Prokaryotes > Bacteria > Enterobacteria > Enterobacter)
Projected from a reference pathway through KEGG orthologs, so not all of it need apply to this organism.

## Reaction sequence 1
(1) D-Fructose 6-phosphate => D-Glucosamine 6-phosphate. L-Glutamine + D-Fructose 6-phosphate <=> L-Glutamate + D-Glucosamine 6-phosphate (R00768, EC 2.6.1.16). Catalysed by glutamine---fructose-6-phosphate transaminase (isomerizing): ECNIH4_00135.
(2) D-Glucosamine 6-phosphate => alpha-D-Glucosamine 1-phosphate. alpha-D-Glucosamine 1-phosphate <=> D-Glucosamine 6-phosphate (R02060, EC 5.4.2.10). Catalysed by phosphoglucosamine mutase: glmM (ECNIH4_03040).
(3) alpha-D-Glucosamine 1-phosphate => N-Acetyl-alpha-D-glucosamine 1-phosphate. Acetyl-CoA + alpha-D-Glucosamine 1-phosphate <=> CoA + N-Acetyl-alpha-D-glucosamine 1-phosphate (R05332, EC 2.3.1.157). Catalysed by bifunctional UDP-N-acetylglucosamine pyrophosphorylase / glucosamine-1-phosphate N-acetyltransferase: glmU (ECNIH4_00130).
(4) N-Acetyl-alpha-D-glucosamine 1-phosphate => UDP-N-acetyl-alpha-D-glucosamine. UTP + N-Acetyl-alpha-D-glucosamine 1-phosphate <=> Diphosphate + UDP-N-acetyl-alpha-D-glucosamine (R00416, EC 2.7.7.23). Catalysed by bifunctional UDP-N-acetylglucosamine pyrophosphorylase / glucosamine-1-phosphate N-acetyltransferase: glmU.
(5) UDP-N-acetyl-alpha-D-glucosamine => UDP-N-acetyl-3-(1-carboxyvinyl)-D-glucosamine. Phosphoenolpyruvate + UDP-N-acetyl-alpha-D-glucosamine <=> UDP-N-acetyl-3-(1-carboxyvinyl)-D-glucosamine + Orthophosphate (R00660, EC 2.5.1.7). Catalysed by UDP-N-acetylglucosamine 1-carboxyvinyltransferase: ECNIH4_02965.
(6) UDP-N-acetyl-3-(1-carboxyvinyl)-D-glucosamine => UDP-N-acetylmuramate. UDP-N-acetylmuramate + NAD+ <=> UDP-N-acetyl-3-(1-carboxyvinyl)-D-glucosamine + NADH + H+ (R03191, EC 1.3.1.98). Catalysed by UDP-N-acetylmuramate dehydrogenase: murB (ECNIH4_01315). Alternatively: UDP-N-acetylmuramate + NADP+ <=> UDP-N-acetyl-3-(1-carboxyvinyl)-D-glucosamine + NADPH + H+ (R03192, EC 1.3.1.98). Catalysed by UDP-N-acetylmuramate dehydrogenase: murB.

## Reaction sequence 2
(1) Sedoheptulose 7-phosphate <=> D-glycero-beta-D-manno-Heptose 7-phosphate (R05645, EC 5.3.1.28). Catalysed by D-sedoheptulose 7-phosphate isomerase: gmhA (ECNIH4_18405).
(2) D-glycero-beta-D-manno-Heptose 7-phosphate => D-glycero-beta-D-manno-Heptose 1,7-bisphosphate. ATP + D-glycero-beta-D-manno-Heptose 7-phosphate <=> ADP + D-glycero-beta-D-manno-Heptose 1,7-bisphosphate (R05646, EC 2.7.1.167). Catalysed by D-beta-D-heptose 7-phosphate kinase / D-beta-D-heptose 1-phosphate adenosyltransferase: ECNIH4_03645.
(3) D-glycero-beta-D-manno-Heptose 1,7-bisphosphate => D-glycero-beta-D-manno-Heptose 1-phosphate. D-glycero-beta-D-manno-Heptose 1,7-bisphosphate + H2O <=> D-glycero-beta-D-manno-Heptose 1-phosphate + Orthophosphate (R05647, EC 3.1.3.82). Catalysed by D-glycero-D-manno-heptose 1,7-bisphosphate phosphatase: ECNIH4_18540.
(4) D-glycero-beta-D-manno-Heptose 1-phosphate => ADP-D-glycero-beta-D-manno-heptose. ATP + D-glycero-beta-D-manno-Heptose 1-phosphate <=> Diphosphate + ADP-D-glycero-beta-D-manno-heptose (R05644, EC 2.7.7.70). Catalysed by D-beta-D-heptose 7-phosphate kinase / D-beta-D-heptose 1-phosphate adenosyltransferase: ECNIH4_03645.
(5) ADP-D-glycero-beta-D-manno-heptose <=> ADP-L-glycero-beta-D-manno-heptose (R05176, EC 5.1.3.20). Catalysed by ADP-L-glycero-D-manno-heptose 6-epimerase: rfaD (ECNIH4_00790).

## Reaction sequence 3
(1) D-Ribulose 5-phosphate => D-Arabinose 5-phosphate. D-Arabinose 5-phosphate <=> D-Ribulose 5-phosphate (R01530, EC 5.3.1.13). Catalysed by arabinose-5-phosphate isomerase: ECNIH4_02925.
(2) D-Arabinose 5-phosphate => 3-Deoxy-D-manno-octulosonate 8-phosphate. 3-Deoxy-D-manno-octulosonate 8-phosphate + Orthophosphate <=> Phosphoenolpyruvate + D-Arabinose 5-phosphate + H2O (R03254, EC 2.5.1.55). Catalysed by 2-dehydro-3-deoxyphosphooctonate aldolase (KDO 8-P synthase): ECNIH4_09995.
(3) 3-Deoxy-D-manno-octulosonate 8-phosphate => 3-Deoxy-D-manno-octulosonate. 3-Deoxy-D-manno-octulosonate 8-phosphate + H2O <=> 3-Deoxy-D-manno-octulosonate + Orthophosphate (R03350, EC 3.1.3.45). Catalysed by 3-deoxy-D-manno-octulosonate 8-phosphate phosphatase (KDO 8-P phosphatase): ECNIH4_02920.
(4) 3-Deoxy-D-manno-octulosonate => CMP-3-deoxy-D-manno-octulosonate. CTP + 3-Deoxy-D-manno-octulosonate <=> Diphosphate + CMP-3-deoxy-D-manno-octulosonate (R03351, EC 2.7.7.38). Catalysed by 3-deoxy-manno-octulosonate cytidylyltransferase (CMP-KDO synthetase): ECNIH4_14965.

## Reaction sequence 4
(1) UDP-glucose => UDP-glucuronate. UDP-glucose + H2O + 2 NAD+ <=> UDP-glucuronate + 2 NADH + 2 H+ (R00286, EC 1.1.1.22). Catalysed by UDPglucose 6-dehydrogenase: ECNIH4_08100.
(2) UDP-glucuronate => UDP-L-Ara4O. UDP-glucuronate + NAD+ <=> UDP-L-Ara4O + CO2 + NADH + H+ (R07658, EC 1.1.1.305). Catalysed by UDP-4-amino-4-deoxy-L-arabinose formyltransferase / UDP-glucuronic acid dehydrogenase (UDP-4-keto-hexauronic acid decarboxylating): ECNIH4_01690.
(3) UDP-L-Ara4O => UDP-L-Ara4N. UDP-L-Ara4O + L-Glutamate <=> UDP-L-Ara4N + 2-Oxoglutarate (R07659, EC 2.6.1.87). Catalysed by UDP-4-amino-4-deoxy-L-arabinose-oxoglutarate aminotransferase: ECNIH4_01680.
(4) UDP-L-Ara4N => UDP-L-Ara4FN. 10-Formyltetrahydrofolate + UDP-L-Ara4N <=> Tetrahydrofolate + UDP-L-Ara4FN (R07660, EC 2.1.2.13). Catalysed by UDP-4-amino-4-deoxy-L-arabinose formyltransferase / UDP-glucuronic acid dehydrogenase (UDP-4-keto-hexauronic acid decarboxylating): ECNIH4_01690.
(5) UDP-L-Ara4FN => Undecaprenyl phosphate alpha-L-Ara4FN. UDP-L-Ara4FN + di-trans,poly-cis-Undecaprenyl phosphate <=> Undecaprenyl phosphate alpha-L-Ara4FN + UDP (R07661, EC 2.4.2.53). Catalysed by undecaprenyl-phosphate 4-deoxy-4-formamido-L-arabinose transferase: ECNIH4_01685.
(6) Undecaprenyl phosphate alpha-L-Ara4FN => Undecaprenyl phosphate alpha-L-Ara4N. Undecaprenyl phosphate alpha-L-Ara4FN + H2O <=> Undecaprenyl phosphate alpha-L-Ara4N + Formate (R07662, EC 3.5.1.-). Catalysed by undecaprenyl phosphate-alpha-L-ara4FN deformylase: ECNIH4_01695.

## Reaction sequence 5
(1) D-Glucose 1-phosphate => dTDP-glucose. dTTP + D-Glucose 1-phosphate <=> Diphosphate + dTDP-glucose (R02328, EC 2.7.7.24). Catalysed by glucose-1-phosphate thymidylyltransferase: ECNIH4_08080.
(2) dTDP-glucose => dTDP-4-oxo-6-deoxy-D-glucose. dTDP-glucose <=> dTDP-4-oxo-6-deoxy-D-glucose + H2O (R06513, EC 4.2.1.46). Catalysed by dTDP-glucose 4,6-dehydratase: ECNIH4_08075.
(3) dTDP-4-oxo-6-deoxy-D-glucose <=> dTDP-4-dehydro-beta-L-rhamnose (R06514, EC 5.1.3.13). Catalysed by dTDP-4-dehydrorhamnose 3,5-epimerase: ECNIH4_08090.
(4) dTDP-4-dehydro-beta-L-rhamnose => dTDP-L-rhamnose. dTDP-L-rhamnose + NADP+ <=> dTDP-4-dehydro-beta-L-rhamnose + NADPH + H+ (R02777, EC 1.1.1.133). Catalysed by dTDP-4-dehydrorhamnose reductase: ECNIH4_08085.

## Reaction sequence 6
(1) D-Glucose 1-phosphate => dTDP-glucose. Reaction R02328 (ECNIH4_08080), as in step 1 of reaction sequence 5.
(2) dTDP-glucose => dTDP-4-oxo-6-deoxy-D-glucose. Reaction R06513 (ECNIH4_08075), as in step 2 of reaction sequence 5.
(3) dTDP-4-oxo-6-deoxy-D-glucose => dTDP-4-amino-4,6-dideoxy-D-galactose. dTDP-4-amino-4,6-dideoxy-D-galactose + 2-Oxoglutarate <=> dTDP-4-oxo-6-deoxy-D-glucose + L-Glutamate (R04438, EC 2.6.1.59). Catalysed by dTDP-4-amino-4,6-dideoxygalactose transaminase: ECNIH4_21955.
(4) dTDP-4-amino-4,6-dideoxy-D-galactose => dTDP-4-acetamido-4,6-dideoxy-alpha-D-galactose. Acetyl-CoA + dTDP-4-amino-4,6-dideoxy-D-galactose <=> CoA + dTDP-4-acetamido-4,6-dideoxy-alpha-D-galactose (R10142, EC 2.3.1.210). Catalysed by dTDP-4-amino-4,6-dideoxy-D-galactose acyltransferase: ECNIH4_21960.

## Reaction sequence 7
(1) alpha-D-Glucose => alpha-D-Glucose 6-phosphate. ATP + alpha-D-Glucose <=> ADP + alpha-D-Glucose 6-phosphate (R01786, EC 2.7.1.2). Catalysed by glucokinase: glk (ECNIH4_06825).
(2) alpha-D-Glucose 6-phosphate => D-Glucose 1-phosphate. D-Glucose 1-phosphate <=> alpha-D-Glucose 6-phosphate (R00959, EC 5.4.2.2). Catalysed by phosphoglucomutase: ECNIH4_16170.
(3) D-Glucose 1-phosphate => UDP-glucose. UTP + D-Glucose 1-phosphate <=> Diphosphate + UDP-glucose (R00289, EC 2.7.7.9). Catalysed by UTP--glucose-1-phosphate uridylyltransferase: ECNIH4_08020, ECNIH4_10140.

## Reaction sequence 8
(1) D-Fructose 6-phosphate <=> D-Mannose 6-phosphate. D-Mannose 6-phosphate <=> D-Fructose 6-phosphate (R00772, EC 5.3.1.8). Catalysed by mannose-6-phosphate isomerase: ECNIH4_12920.
(2) D-Mannose 6-phosphate <=> D-Mannose 1-phosphate (R01818, EC 5.4.2.8). Catalysed by phosphomannomutase: ECNIH4_07990, ECNIH4_08030, ECNIH4_21775.
(3) D-Mannose 1-phosphate => GDP-mannose. GTP + D-Mannose 1-phosphate <=> Diphosphate + GDP-mannose (R00885, EC 2.7.7.13). Catalysed by mannose-1-phosphate guanylyltransferase: cpsB (ECNIH4_07985), cpsB (ECNIH4_08025).

## Reaction sequence 9
(1) alpha-D-Galactose => alpha-D-Galactose 1-phosphate. ATP + alpha-D-Galactose <=> ADP + alpha-D-Galactose 1-phosphate (R01092, EC 2.7.1.6). Catalysed by galactokinase: ECNIH4_15915.
(2) alpha-D-Galactose 1-phosphate => UDP-alpha-D-galactose. UDP-glucose + alpha-D-Galactose 1-phosphate <=> D-Glucose 1-phosphate + UDP-alpha-D-galactose (R00955, EC 2.7.7.12). Catalysed by UDPglucose--hexose-1-phosphate uridylyltransferase: ECNIH4_15910.

## Reaction sequence 10
(1) GDP-mannose => GDP-4-dehydro-6-deoxy-D-mannose. GDP-mannose <=> GDP-4-dehydro-6-deoxy-D-mannose + H2O (R00888, EC 4.2.1.47). Catalysed by GDPmannose 4,6-dehydratase: ECNIH4_07965.
(2) GDP-4-dehydro-6-deoxy-D-mannose => GDP-L-fucose. GDP-L-fucose + NADP+ <=> GDP-4-dehydro-6-deoxy-D-mannose + NADPH + H+ (R05692, EC 1.1.1.271). Catalysed by GDP-L-fucose synthase: ECNIH4_07970.

## Reaction sequence 11
(1) UDP-N-acetyl-alpha-D-glucosamine <=> UDP-N-acetyl-D-mannosamine (R00420, EC 5.1.3.14). Catalysed by UDP-N-acetylglucosamine 2-epimerase (non-hydrolysing): ECNIH4_21970.
(2) UDP-N-acetyl-D-mannosamine => UDP-N-acetyl-D-mannosaminouronate. UDP-N-acetyl-D-mannosamine + 2 NAD+ + H2O <=> UDP-N-acetyl-D-mannosaminouronate + 2 NADH + 2 H+ (R03317, EC 1.1.1.336). Catalysed by UDP-N-acetyl-D-mannosaminuronic acid dehydrogenase: wecC (ECNIH4_21965).

## Reaction sequence 12 (genes listed for only part of it)
(1) Sedoheptulose 7-phosphate <=> D-glycero-alpha-D-manno-Heptose 7-phosphate (R09769, EC 5.3.1.28). Catalysed by D-sedoheptulose 7-phosphate isomerase: gmhA.
(2) D-glycero-alpha-D-manno-Heptose 7-phosphate => D-glycero-alpha-D-manno-Heptose 1,7-bisphosphate. Reaction R09770. No gene is listed for this step.
(3) D-glycero-alpha-D-manno-Heptose 1,7-bisphosphate => D-glycero-alpha-D-manno-Heptose 1-phosphate. D-glycero-alpha-D-manno-Heptose 1,7-bisphosphate + H2O <=> D-glycero-alpha-D-manno-Heptose 1-phosphate + Orthophosphate (R09771, EC 3.1.3.83). Catalysed by D-glycero-D-manno-heptose 1,7-bisphosphate phosphatase: ECNIH4_18540.
(4) D-glycero-alpha-D-manno-Heptose 1-phosphate => GDP-D-glycero-alpha-D-manno-heptose. Reaction R09772. No gene is listed for this step.

## Further reactions
  1,6-Anhydro-N-acetyl-beta-muramate => N-Acetylmuramic acid 6-phosphate. ATP + 1,6-Anhydro-N-acetyl-beta-muramate + H2O <=> ADP + N-Acetylmuramic acid 6-phosphate (R12755, EC 2.7.1.170). Catalysed by anhydro-N-acetylmuramic acid kinase: anmK (ECNIH4_13035).
  N-Acetyl-D-glucosamine => N-Acetyl-D-glucosamine 6-phosphate. ATP + N-Acetyl-D-glucosamine <=> ADP + N-Acetyl-D-glucosamine 6-phosphate (R01201, EC 2.7.1.59). Catalysed by N-acetylglucosamine kinase: ECNIH4_13945.
  UDP-glucuronate <=> UDP-D-galacturonate (R01385, EC 5.1.3.6). Catalysed by UDP-glucuronate 4-epimerase: ECNIH4_08105.
  UDP-glucose <=> UDP-alpha-D-galactose (R00291, EC 5.1.3.2). Catalysed by UDP-glucose 4-epimerase: ECNIH4_15905.
  D-Glucose 1-phosphate => ADP-glucose. ATP + D-Glucose 1-phosphate <=> Diphosphate + ADP-glucose (R00948, EC 2.7.7.27). Catalysed by glucose-1-phosphate adenylyltransferase: glgC (ECNIH4_01770).
  alpha-D-Glucose 6-phosphate <=> D-Fructose 6-phosphate (R13199, EC 5.3.1.9). Catalysed by glucose-6-phosphate isomerase: pgi (ECNIH4_21555).
  D-Fructose => D-Fructose 6-phosphate. ATP + D-Fructose <=> ADP + D-Fructose 6-phosphate (R00760, EC 2.7.1.4). Catalysed by fructokinase: ECNIH4_11465, ECNIH4_17800.

The pathway described above: Biosynthesis of nucleotide sugars - Enterobacter cloacae ECNIH4
KEGG pathway ecln01250
Class: Pathway map

## Modules complete in this genome
  CMP-KDO biosynthesis, ribulose-5P => CMP-KDO (M00063)
  ADP-LDmanHep biosynthesis, sedoheptulose-7P => ADP-LDmanHep (M00064)
  UDP-Glc biosynthesis, Glc => UDP-Glc (M00549)
  Und-P-alpha-L-Ara4N biosynthesis, UDP-Glc => UDP-L-Ara4FN => Und-P-alpha-L-Ara4N (M00761)
  UDP-Gal biosynthesis, Gal => UDP-Gal (M00554)
  dTDP-L-Rha biosynthesis, Glc-1P => dTDP-L-Rha (M00793)
  UDP-GlcNAc biosynthesis, prokaryotes, Fru-6P => UDP-GlcNAc (M00909)
  UDP-MurNAc biosynthesis, Fru-6P => UDP-MurNAc (M00995)
  GDP-L-Fuc biosynthesis, GDP-Man => GDP-L-Fuc (M01016)
  UDP-GlcA/GalA biosynthesis, UDP-Glc => UDP-GlcA => UDP-GalA (M00999)
  UDP-ManNAcA biosynthesis, UDP-GlcNAc => UDP-ManNAcA (M01014)
  dTDP-D-Fuc4NAc biosynthesis, Glc-1P => dTDP-D-Fuc4NAc (M01025)
  GDP-Man biosynthesis, Fru-6P => GDP-Man (M01000)
